Pathway: Starch and sucrose metabolism - Francisella tularensis subsp. tularensis SCHU S4
KEGG pathway ftu00500
Organism: Francisella tularensis subsp. tularensis SCHU S4 (Prokaryotes > Bacteria > other Gammaproteobacteria > Francisella)
The steps and any description are KEGG's general ones. This genome's genes are matched to them by orthology.
Class: Metabolism > Carbohydrate metabolism

Glycogen degradation, glycogen => glucose-6P (module M00855, complete in this genome):
1. Starch => D-Glucose 1-phosphate. Starch + Orthophosphate <=> Amylose + D-Glucose 1-phosphate (R02111, EC 2.4.1.1). Catalysed by glycogen phosphorylase: malP (FTT_0417); 4-alpha-glucanotransferase: malA (FTT_0418); pullulanase: pulB (FTT_0412c).
2. D-Glucose 1-phosphate <=> D-Glucose 6-phosphate (R08639, EC 5.4.2.2). Catalysed by phosphoglucomutase: pgm (FTT_0414).

Glycogen biosynthesis, glucose-1P => glycogen/starch (module M00854, partly present):
1. D-Glucose 1-phosphate => UDP-glucose. UTP + D-Glucose 1-phosphate <=> Diphosphate + UDP-glucose (R00289, EC 2.7.7.9). Catalysed by UTP--glucose-1-phosphate uridylyltransferase: galU (FTT_0757).
2. UDP-glucose => Amylose. Reaction R00292. No gene is listed for this step.
3. From the substrate of step 1: D-Glucose 1-phosphate => ADP-glucose. Reaction R00948. No gene is listed for this step.
4. ADP-glucose => Amylose. ADP-glucose + Amylose <=> ADP + Amylose (R02421, EC 2.4.1.21). Catalysed by starch synthase: glgA (FTT_0416).
5. Amylose <=> Starch (R02110, EC 2.4.1.18). Catalysed by 1,4-alpha-glucan branching enzyme: glgB (FTT_0413c).

Further reactions:
  D-Glucose => D-Glucose 6-phosphate. ATP + D-Glucose <=> ADP + D-Glucose 6-phosphate (R00299, EC 2.7.1.2). Catalysed by glucokinase: glk1 (FTT_1295c); glucokinase: FTT_0932.
  D-Glucose 6-phosphate <=> D-Fructose 6-phosphate (R00771, EC 5.3.1.9). Catalysed by glucose-6-phosphate isomerase: pgi (FTT_1315c).
  Maltose => D-Glucose + Amylose. Amylose + n D-Glucose <=> n Maltose (R05196, EC 2.4.1.25). Catalysed by 4-alpha-glucanotransferase: malA.
  Sucrose => D-Glucose + D-Fructose. Sucrose + H2O <=> D-Fructose + D-Glucose (R00801, EC 3.2.1.26). Catalysed by beta-fructofuranosidase: FTT_1644.
  D-Fructose => D-Fructose 6-phosphate. ATP + D-Fructose <=> ADP + D-Fructose 6-phosphate (R00760, EC 2.7.1.4). Catalysed by fructokinase: cscK (FTT_1331).
  Sucrose 6-phosphate => D-Fructose + D-Glucose 6-phosphate. Sucrose 6-phosphate + H2O <=> D-Fructose + D-Glucose 6-phosphate (R03921, EC 3.2.1.26). Catalysed by beta-fructofuranosidase: FTT_1644.

Modules complete in this genome:
  Glycogen degradation, glycogen => glucose-6P (M00855)
